KBase model GCF_000214665.1: One carbon pool by folate
Organism: Methylomonas methanica MC09
8 reactions and 6 genes.
The model file names no subsystems; reactions are grouped by the subsystem or pathway that their identifiers have in BiGG, VMH, KEGG or MetaCyc, so a group may be only a fragment of its pathway.

reaction | equation | compartment | EC | gene rule | PMID
5-Formyltetrahydrofolate cyclo-ligase (ADP-forming) | ATP + 5-Formyltetrahydrofolate => ADP + Phosphate + 5-10-Methenyltetrahydrofolate | cytosol | 6.3.3.2 | METME_RS13025 | -
5,10-Methenyltetrahydrofolate 5-hydrolase(decyclizing) | H2O + 5-10-Methenyltetrahydrofolate <=> H+ + 10-Formyltetrahydrofolate | cytosol | 3.5.4.9 | METME_RS15645 and METME_RS10955 | -
Formate:tetrahydrofolate ligase (ADP-forming) | ATP + Formate + Tetrahydrofolate <=> ADP + Phosphate + 10-Formyltetrahydrofolate | cytosol | 6.3.4.3 | METME_RS15645 and METME_RS10955 | -
5-Formiminotetrahydrofolate ammonia-lyase (cyclizing) | NH3 + 5-10-Methenyltetrahydrofolate => 2 H+ + 5-Formiminotetrahydrofolate | cytosol | 4.3.1.4 | METME_RS19825 | -
5,6,7,8-Tetrahydrofolate:NADP+ oxidoreductase | NADP + Tetrahydrofolate <=> NADPH + H+ + Dihydrofolate | cytosol | 1.5.1.3 | METME_RS03740 or METME_RS22785 | -
Dihydrofolate:NADP+ oxidoreductase | NADP + Dihydrofolate <=> NADPH + H+ + Folate | cytosol | 1.5.1.3 | METME_RS03740 or METME_RS22785 | -
5-methyltetrahydrofolate:NADP+ oxidoreductase | NADPH + H+ + 5-10-Methylenetetrahydrofolate => NADP + 5-Methyltetrahydrofolate | cytosol | 1.5.1.20 | - | -
5,10-methylenetetrahydrofolate:NADP+ oxidoreductase | NADP + 5-10-Methylenetetrahydrofolate => NADPH + 5-10-Methenyltetrahydrofolate | cytosol | 1.5.1.5 | - | -